# Biosynthesis of secondary metabolites - Sphingobium sp. AntQ-1 (part 1 of 2)
KEGG pathway spag01110
Organism: Sphingobium sp. AntQ-1 (Prokaryotes > Bacteria > Alphaproteobacteria > Sphingobium)
Genes are placed on KEGG's reference pathway by orthology. The organism may not use every step.
Only part of this genome's gene assignments is listed here.
Class: Pathway map

## Valine/isoleucine biosynthesis, pyruvate => valine / 2-oxobutanoate => isoleucine (module M00019, complete in this genome)
(1) Pyruvate <=> (S)-2-Acetolactate. (S)-2-Acetolactate + CO2 <=> 2 Pyruvate (R00226, EC 2.2.1.6). Catalysed by acetolactate synthase I/II/III large subunit: ilvI (sphantq_00286); acetolactate synthase I/III small subunit: ilvH (sphantq_00288).
(2) (S)-2-Acetolactate <=> 3-Hydroxy-3-methyl-2-oxobutanoic acid (R05071, EC 1.1.1.86). Catalysed by ketol-acid reductoisomerase: ilvC (sphantq_00289).
(3) 3-Hydroxy-3-methyl-2-oxobutanoic acid <=> (R)-2,3-Dihydroxy-3-methylbutanoate. (R)-2,3-Dihydroxy-3-methylbutanoate + NADP+ <=> 3-Hydroxy-3-methyl-2-oxobutanoic acid + NADPH + H+ (R04440, EC 1.1.1.86). Catalysed by ketol-acid reductoisomerase: ilvC.
  Alternative to steps 2-3: (S)-2-Acetolactate => (R)-2,3-Dihydroxy-3-methylbutanoate. (R)-2,3-Dihydroxy-3-methylbutanoate + NADP+ <=> (S)-2-Acetolactate + NADPH + H+ (R04439, EC 1.1.1.86). Catalysed by ketol-acid reductoisomerase: ilvC.
(4) (R)-2,3-Dihydroxy-3-methylbutanoate <=> 3-Methyl-2-oxobutanoic acid. (R)-2,3-Dihydroxy-3-methylbutanoate <=> 3-Methyl-2-oxobutanoic acid + H2O (R04441, EC 4.2.1.9). Catalysed by dihydroxy-acid dehydratase: ilvD (sphantq_01149).
(5) 3-Methyl-2-oxobutanoic acid <=> L-Valine. L-Valine + 2-Oxoglutarate <=> 3-Methyl-2-oxobutanoic acid + L-Glutamate (R01214, EC 2.6.1.42). Catalysed by branched-chain amino acid aminotransferase: ilvE (sphantq_01649).
(6) New starting compound: 2-Oxobutanoate <=> (S)-2-Aceto-2-hydroxybutanoate. Pyruvate + 2-Oxobutanoate <=> (S)-2-Aceto-2-hydroxybutanoate + CO2 (R08648, EC 2.2.1.6). Catalysed by acetolactate synthase I/II/III large subunit: ilvI; acetolactate synthase I/III small subunit: ilvH.
(7) (S)-2-Aceto-2-hydroxybutanoate <=> (R)-3-Hydroxy-3-methyl-2-oxopentanoate (R05069, EC 1.1.1.86). Catalysed by ketol-acid reductoisomerase: ilvC.
(8) (R)-3-Hydroxy-3-methyl-2-oxopentanoate <=> (R)-2,3-Dihydroxy-3-methylpentanoate. (R)-2,3-Dihydroxy-3-methylpentanoate + NADP+ <=> (R)-3-Hydroxy-3-methyl-2-oxopentanoate + NADPH + H+ (R05068, EC 1.1.1.86). Catalysed by ketol-acid reductoisomerase: ilvC.
(9) (R)-2,3-Dihydroxy-3-methylpentanoate <=> (S)-3-Methyl-2-oxopentanoic acid. (R)-2,3-Dihydroxy-3-methylpentanoate <=> (S)-3-Methyl-2-oxopentanoic acid + H2O (R05070, EC 4.2.1.9). Catalysed by dihydroxy-acid dehydratase: ilvD.
(10) (S)-3-Methyl-2-oxopentanoic acid <=> L-Isoleucine. L-Isoleucine + 2-Oxoglutarate <=> (S)-3-Methyl-2-oxopentanoic acid + L-Glutamate (R02199, EC 2.6.1.42). Catalysed by branched-chain amino acid aminotransferase: ilvE.

## Histidine biosynthesis, PRPP => histidine (module M00026, complete in this genome)
(1) 5-Phospho-alpha-D-ribose 1-diphosphate <=> 1-(5-Phospho-D-ribosyl)-ATP. 1-(5-Phospho-D-ribosyl)-ATP + Diphosphate <=> ATP + 5-Phospho-alpha-D-ribose 1-diphosphate (R01071, EC 2.4.2.17). Catalysed by ATP phosphoribosyltransferase: hisG (sphantq_01855); ATP phosphoribosyltransferase regulatory subunit: hisZ_1 (sphantq_01460).
(2) 1-(5-Phospho-D-ribosyl)-ATP <=> Phosphoribosyl-AMP. 1-(5-Phospho-D-ribosyl)-ATP + H2O <=> Phosphoribosyl-AMP + Diphosphate (R04035, EC 3.6.1.31). Catalysed by phosphoribosyl-ATP pyrophosphohydrolase: hisE (sphantq_01513).
(3) Phosphoribosyl-AMP <=> 5-(5-Phospho-D-ribosylaminoformimino)-1-(5-phosphoribosyl)-imidazole-4-carboxamide. Phosphoribosyl-AMP + H2O <=> 5-(5-Phospho-D-ribosylaminoformimino)-1-(5-phosphoribosyl)-imidazole-4-carboxamide (R04037, EC 3.5.4.19). Catalysed by phosphoribosyl-AMP cyclohydrolase: hisI (sphantq_00232).
(4) 5-(5-Phospho-D-ribosylaminoformimino)-1-(5-phosphoribosyl)-imidazole-4-carboxamide <=> N-(5'-Phospho-D-1'-ribulosylformimino)-5-amino-1-(5''-phospho-D-ribosyl)-4-imidazolecarboxamide (R04640, EC 5.3.1.16). Catalysed by phosphoribosylformimino-5-aminoimidazole carboxamide ribotide isomerase: hisA (sphantq_01510).
(5) N-(5'-Phospho-D-1'-ribulosylformimino)-5-amino-1-(5''-phospho-D-ribosyl)-4-imidazolecarboxamide <=> D-erythro-1-(Imidazol-4-yl)glycerol 3-phosphate. N-(5'-Phospho-D-1'-ribulosylformimino)-5-amino-1-(5''-phospho-D-ribosyl)-4-imidazolecarboxamide + L-Glutamine <=> D-erythro-1-(Imidazol-4-yl)glycerol 3-phosphate + 1-(5'-Phosphoribosyl)-5-amino-4-imidazolecarboxamide + L-Glutamate (R04558, EC 4.3.2.10). Catalysed by imidazole glycerol-phosphate synthase subunit HisF: hisF (sphantq_01511); imidazole glycerol-phosphate synthase subunit HisH: hisH (sphantq_01508).
(6) D-erythro-1-(Imidazol-4-yl)glycerol 3-phosphate <=> 3-(Imidazol-4-yl)-2-oxopropyl phosphate. D-erythro-1-(Imidazol-4-yl)glycerol 3-phosphate <=> 3-(Imidazol-4-yl)-2-oxopropyl phosphate + H2O (R03457, EC 4.2.1.19). Catalysed by imidazoleglycerol-phosphate dehydratase: hisB (sphantq_01506).
(7) 3-(Imidazol-4-yl)-2-oxopropyl phosphate <=> L-Histidinol phosphate. L-Histidinol phosphate + 2-Oxoglutarate <=> 3-(Imidazol-4-yl)-2-oxopropyl phosphate + L-Glutamate (R03243, EC 2.6.1.9). Catalysed by histidinol-phosphate aminotransferase: hisC_1 (sphantq_01313), hisC_2 (sphantq_02195), hisC_3 (sphantq_02759), hisC_4 (sphantq_02760).
(8) L-Histidinol phosphate <=> L-Histidinol. L-Histidinol phosphate + H2O <=> L-Histidinol + Orthophosphate (R03013, EC 3.1.3.15). Catalysed by histidinol-phosphatase: hisN (sphantq_01910).
(9) L-Histidinol <=> L-Histidinal. L-Histidinol + NAD+ <=> L-Histidinal + NADH + H+ (R03012, EC 1.1.1.23). Catalysed by histidinol dehydrogenase: hisD (sphantq_01854).
(10) L-Histidinal <=> L-Histidine. L-Histidinal + H2O + NAD+ <=> L-Histidine + NADH + H+ (R01163, EC 1.1.1.23). Catalysed by histidinol dehydrogenase: hisD.

## Shikimate pathway, phosphoenolpyruvate + erythrose-4P => chorismate (module M00022, complete in this genome)
(1) Phosphoenolpyruvate + D-Erythrose 4-phosphate <=> 2-Dehydro-3-deoxy-D-arabino-heptonate 7-phosphate. Phosphoenolpyruvate + D-Erythrose 4-phosphate + H2O <=> 2-Dehydro-3-deoxy-D-arabino-heptonate 7-phosphate + Orthophosphate (R01826, EC 2.5.1.54). Catalysed by 3-deoxy-7-phosphoheptulonate synthase: aroH (sphantq_02594).
(2) 2-Dehydro-3-deoxy-D-arabino-heptonate 7-phosphate <=> 3-Dehydroquinate. 2-Dehydro-3-deoxy-D-arabino-heptonate 7-phosphate <=> 3-Dehydroquinate + Orthophosphate (R03083, EC 4.2.3.4). Catalysed by 3-dehydroquinate synthase: aroB (sphantq_00906).
(3) 3-Dehydroquinate <=> 3-Dehydroshikimate. 3-Dehydroquinate <=> 3-Dehydroshikimate + H2O (R03084, EC 4.2.1.10). Catalysed by 3-dehydroquinate dehydratase II: aroQ (sphantq_02655).
(4) 3-Dehydroshikimate <=> Shikimate. Shikimate + NADP+ <=> 3-Dehydroshikimate + NADPH + H+ (R02413, EC 1.1.1.25). Catalysed by shikimate dehydrogenase: aroE_1 (sphantq_02028).
(5) Shikimate <=> Shikimate 3-phosphate. ATP + Shikimate <=> ADP + Shikimate 3-phosphate (R02412, EC 2.7.1.71). Catalysed by shikimate kinase: aroK (sphantq_00905).
(6) Shikimate 3-phosphate <=> 5-O-(1-Carboxyvinyl)-3-phosphoshikimate. Phosphoenolpyruvate + Shikimate 3-phosphate <=> Orthophosphate + 5-O-(1-Carboxyvinyl)-3-phosphoshikimate (R03460, EC 2.5.1.19). Catalysed by 3-phosphoshikimate 1-carboxyvinyltransferase: aroA (sphantq_00206).
(7) 5-O-(1-Carboxyvinyl)-3-phosphoshikimate <=> Chorismate. 5-O-(1-Carboxyvinyl)-3-phosphoshikimate <=> Chorismate + Orthophosphate (R01714, EC 4.2.3.5). Catalysed by chorismate synthase: aroC (sphantq_01447).

## Threonine biosynthesis, aspartate => homoserine => threonine (module M00018, complete in this genome)
(1) L-Aspartate <=> 4-Phospho-L-aspartate. ATP + L-Aspartate <=> ADP + 4-Phospho-L-aspartate (R00480, EC 2.7.2.4). Catalysed by aspartate kinase: lysC (sphantq_02749), ask (sphantq_04066).
(2) 4-Phospho-L-aspartate <=> L-Aspartate 4-semialdehyde. L-Aspartate 4-semialdehyde + Orthophosphate + NADP+ <=> 4-Phospho-L-aspartate + NADPH + H+ (R02291, EC 1.2.1.11). Catalysed by aspartate-semialdehyde dehydrogenase: asd2 (sphantq_03572).
(3) L-Aspartate 4-semialdehyde <=> L-Homoserine. L-Homoserine + NAD+ <=> L-Aspartate 4-semialdehyde + NADH + H+ (R01773, EC 1.1.1.3). Catalysed by homoserine dehydrogenase: hom (sphantq_02367). Alternatively: L-Homoserine + NADP+ <=> L-Aspartate 4-semialdehyde + NADPH + H+ (R01775, EC 1.1.1.3). Catalysed by homoserine dehydrogenase: hom.
(4) L-Homoserine <=> O-Phospho-L-homoserine. ATP + L-Homoserine <=> ADP + O-Phospho-L-homoserine (R01771, EC 2.7.1.39). Catalysed by homoserine kinase type II: thrB (sphantq_01082).
(5) O-Phospho-L-homoserine <=> L-Threonine. O-Phospho-L-homoserine + H2O <=> L-Threonine + Orthophosphate (R01466, EC 4.2.3.1). Catalysed by threonine synthase: trpB_2 (sphantq_01216), thrC (sphantq_02288).

## Lycopene biosynthesis, geranylgeranyl-PP => lycopene (module M00097, complete in this genome)
(1) Geranylgeranyl diphosphate <=> Prephytoene diphosphate. 2 Geranylgeranyl diphosphate <=> Diphosphate + Prephytoene diphosphate (R02065, EC 2.5.1.32). Catalysed by 15-cis-phytoene synthase: crtB (sphantq_02476).
(2) Prephytoene diphosphate <=> 15-cis-Phytoene. Prephytoene diphosphate <=> Diphosphate + 15-cis-Phytoene (R04218, EC 2.5.1.32). Catalysed by 15-cis-phytoene synthase: crtB.
(3) 15-cis-Phytoene <=> 15,9'-dicis-Phytofluene. Reaction R09653.
(4) 15,9'-dicis-Phytofluene <=> 9,15,9'-tricis-zeta-Carotene. Reaction R09654.
(5) 9,15,9'-tricis-zeta-Carotene <=> 9,9'-dicis-zeta-Carotene. Reaction R09655.
(6) 9,9'-dicis-zeta-Carotene <=> 7,9,9'-tricis-Neurosporene. Reaction R09656.
(7) 7,9,9'-tricis-Neurosporene <=> 7,9,7',9'-tetracis-Lycopene. Reaction R09658.
(8) 7,9,7',9'-tetracis-Lycopene <=> Lycopene. Reaction R07512.
(9) From the product of step 2: 15-cis-Phytoene <=> all-trans-Phytofluene. 15-cis-Phytoene + Acceptor <=> all-trans-Phytofluene + Reduced acceptor (R09692, EC 1.3.99.28, 1.3.99.29, 1.3.99.31). Catalysed by phytoene desaturase: crtI (sphantq_02474).
(10) all-trans-Phytofluene <=> all-trans-zeta-Carotene. all-trans-Phytofluene + Acceptor <=> all-trans-zeta-Carotene + Reduced acceptor (R04787, EC 1.3.99.28, 1.3.99.29, 1.3.99.31). Catalysed by phytoene desaturase: crtI.
(11) all-trans-zeta-Carotene <=> all-trans-Neurosporene. all-trans-zeta-Carotene + Reduced acceptor + Oxygen <=> all-trans-Neurosporene + 2 H2O + Acceptor (R04798, EC 1.3.99.26, 1.3.99.28, 1.3.99.31). Catalysed by phytoene desaturase: crtI.
(12) all-trans-Neurosporene <=> Lycopene. all-trans-Neurosporene + Reduced acceptor + Oxygen <=> Lycopene + Acceptor + 2 H2O (R04800, EC 1.3.99.26, 1.3.99.31). Catalysed by phytoene desaturase: crtI.

## Tryptophan biosynthesis, chorismate => tryptophan (module M00023, complete in this genome)
(1) Chorismate <=> Anthranilate. Chorismate + Ammonia <=> Anthranilate + Pyruvate + H2O (R00985, EC 4.1.3.27). Catalysed by anthranilate synthase component I: trpE (sphantq_00879); anthranilate synthase component II: trpG (sphantq_03472). Alternatively: Chorismate + L-Glutamine <=> Anthranilate + Pyruvate + L-Glutamate (R00986, EC 4.1.3.27). Catalysed by anthranilate synthase component I: trpE; anthranilate synthase component II: trpG.
(2) Anthranilate <=> N-(5-Phospho-D-ribosyl)anthranilate. Reaction R01073.
(3) N-(5-Phospho-D-ribosyl)anthranilate <=> 1-(2-Carboxyphenylamino)-1-deoxy-D-ribulose 5-phosphate (R03509, EC 5.3.1.24). Catalysed by phosphoribosylanthranilate isomerase: trpF (sphantq_00187).
(4) 1-(2-Carboxyphenylamino)-1-deoxy-D-ribulose 5-phosphate <=> Indoleglycerol phosphate. 1-(2-Carboxyphenylamino)-1-deoxy-D-ribulose 5-phosphate <=> Indoleglycerol phosphate + CO2 + H2O (R03508, EC 4.1.1.48). Catalysed by indole-3-glycerol phosphate synthase: trpC (sphantq_03470).
(5) Indoleglycerol phosphate <=> L-Tryptophan. L-Serine + Indoleglycerol phosphate <=> L-Tryptophan + D-Glyceraldehyde 3-phosphate + H2O (R02722, EC 4.2.1.20). Catalysed by tryptophan synthase alpha chain: trpA (sphantq_00189).

## Glyoxylate cycle (module M00012, complete in this genome)
(1) Acetyl-CoA + Oxaloacetate <=> Citrate. Citrate + CoA <=> Acetyl-CoA + H2O + Oxaloacetate (R00351, EC 2.3.3.1). Catalysed by citrate synthase: gltA (sphantq_03464).
(2) Citrate <=> cis-Aconitate. Citrate <=> cis-Aconitate + H2O (R01325, EC 4.2.1.3). Catalysed by aconitate hydratase 2 / 2-methylisocitrate dehydratase: acnB (sphantq_00825); aconitate hydratase A / 2-methylisocitrate dehydratase: acnA (sphantq_00824).
(3) cis-Aconitate <=> Isocitrate. Isocitrate <=> cis-Aconitate + H2O (R01900, EC 4.2.1.3). Catalysed by aconitate hydratase 2 / 2-methylisocitrate dehydratase: acnB; aconitate hydratase A / 2-methylisocitrate dehydratase: acnA.
(4) Isocitrate <=> Glyoxylate. Reaction R00479.
(5) Acetyl-CoA + Glyoxylate <=> (S)-Malate. (S)-Malate + CoA <=> Acetyl-CoA + H2O + Glyoxylate (R00472, EC 2.3.3.9). Catalysed by malate synthase: glcB (sphantq_00223).
(6) (S)-Malate <=> Oxaloacetate. (S)-Malate + NAD+ <=> Oxaloacetate + NADH + H+ (R00342, EC 1.1.1.37). Catalysed by malate dehydrogenase: mdh (sphantq_02643).

## Leucine biosynthesis, 2-oxoisovalerate => 2-oxoisocaproate (module M00432, complete in this genome)
(1) 3-Methyl-2-oxobutanoic acid + Acetyl-CoA <=> alpha-Isopropylmalate. alpha-Isopropylmalate + CoA <=> Acetyl-CoA + 3-Methyl-2-oxobutanoic acid + H2O (R01213, EC 2.3.3.13). Catalysed by 2-isopropylmalate synthase: leuA (sphantq_00292).
(2) alpha-Isopropylmalate <=> (2R,3S)-3-Isopropylmalate. alpha-Isopropylmalate <=> 2-Isopropylmaleate + H2O (R03968, EC 4.2.1.33). Catalysed by 3-isopropylmalate/(R)-2-methylmalate dehydratase large subunit: leuC_1 (sphantq_01232), leuC_2 (sphantq_04745); 3-isopropylmalate/(R)-2-methylmalate dehydratase small subunit: leuD1_1 (sphantq_01230), leuD1_2 (sphantq_04744). Then: (2R,3S)-3-Isopropylmalate <=> 2-Isopropylmaleate + H2O (R04001, EC 4.2.1.33). Catalysed by 3-isopropylmalate/(R)-2-methylmalate dehydratase large subunit: leuC_1, leuC_2; 3-isopropylmalate/(R)-2-methylmalate dehydratase small subunit: leuD1_1, leuD1_2.
(3) (2R,3S)-3-Isopropylmalate => 4-Methyl-2-oxopentanoate. (2R,3S)-3-Isopropylmalate + NAD+ <=> (2S)-2-Isopropyl-3-oxosuccinate + NADH + H+ (R04426, EC 1.1.1.85). Catalysed by 3-isopropylmalate dehydrogenase: leuB (sphantq_03693). Then: 4-Methyl-2-oxopentanoate + CO2 <=> (2S)-2-Isopropyl-3-oxosuccinate (R01652). Non-enzymatic.

## dTDP-L-Rha biosynthesis, Glc-1P => dTDP-L-Rha (module M00793, complete in this genome)
(1) D-Glucose 1-phosphate <=> dTDP-glucose. dTTP + D-Glucose 1-phosphate <=> Diphosphate + dTDP-glucose (R02328, EC 2.7.7.24). Catalysed by glucose-1-phosphate thymidylyltransferase: rfbA (sphantq_02675).
(2) dTDP-glucose <=> dTDP-4-oxo-6-deoxy-D-glucose. dTDP-glucose <=> dTDP-4-oxo-6-deoxy-D-glucose + H2O (R06513, EC 4.2.1.46). Catalysed by dTDP-glucose 4,6-dehydratase: rffG (sphantq_02688).
(3) dTDP-4-oxo-6-deoxy-D-glucose <=> dTDP-4-dehydro-beta-L-rhamnose (R06514, EC 5.1.3.13). Catalysed by dTDP-4-dehydrorhamnose 3,5-epimerase: rfbC (sphantq_02674).
(4) dTDP-4-dehydro-beta-L-rhamnose <=> dTDP-L-rhamnose. dTDP-L-rhamnose + NADP+ <=> dTDP-4-dehydro-beta-L-rhamnose + NADPH + H+ (R02777, EC 1.1.1.133). Catalysed by dTDP-4-dehydrorhamnose reductase: rmlD (sphantq_02673).

## Cysteine biosynthesis, serine => cysteine (module M00021, complete in this genome)
(1) L-Serine <=> O-Acetyl-L-serine. L-Serine + Acetyl-CoA <=> O-Acetyl-L-serine + CoA (R00586, EC 2.3.1.30). Catalysed by serine O-acetyltransferase: dapH_1 (sphantq_01103), cysE (sphantq_03000).
(2) O-Acetyl-L-serine + Hydrogen sulfide <=> L-Cysteine. O-Acetyl-L-serine + Hydrogen sulfide <=> L-Cysteine + Acetate (R00897, EC 2.5.1.47). Catalysed by cysteine synthase: cysK_1 (sphantq_01069), cysK_2 (sphantq_01180).

## Zeaxanthin biosynthesis, lycopene => beta-carotene => zeaxanthin (module M01045, complete in this genome)
(1) Lycopene <=> gamma-Carotene (R05341, EC 5.5.1.19). Catalysed by lycopene beta-cyclase: crtY (sphantq_02473).
(2) gamma-Carotene <=> beta-Carotene (R03824, EC 5.5.1.19). Catalysed by lycopene beta-cyclase: crtY.
(3) beta-Carotene <=> beta-Cryptoxanthin. Reaction R07558.
(4) beta-Cryptoxanthin <=> Zeaxanthin. Reaction R07559.

## C5 isoprenoid biosynthesis, non-mevalonate pathway (module M00096, partly present)
(1) D-Glyceraldehyde 3-phosphate + Pyruvate <=> 1-Deoxy-D-xylulose 5-phosphate. Pyruvate + D-Glyceraldehyde 3-phosphate <=> 1-Deoxy-D-xylulose 5-phosphate + CO2 (R05636, EC 2.2.1.7). Catalysed by 1-deoxy-D-xylulose-5-phosphate synthase: dxs_2 (sphantq_03112).
(2) 1-Deoxy-D-xylulose 5-phosphate <=> 2-C-Methyl-D-erythritol 4-phosphate. 2-C-Methyl-D-erythritol 4-phosphate + NADP+ <=> 1-Deoxy-D-xylulose 5-phosphate + NADPH + H+ (R05688, EC 1.1.1.267). Catalysed by 1-deoxy-D-xylulose-5-phosphate reductoisomerase: dxr (sphantq_00912).
(3) 2-C-Methyl-D-erythritol 4-phosphate <=> 4-(Cytidine 5'-diphospho)-2-C-methyl-D-erythritol. 2-C-Methyl-D-erythritol 4-phosphate + CTP <=> 4-(Cytidine 5'-diphospho)-2-C-methyl-D-erythritol + Diphosphate (R05633, EC 2.7.7.60). Catalysed by 2-C-methyl-D-erythritol 4-phosphate cytidylyltransferase / 2-C-methyl-D-erythritol 2,4-cyclodiphosphate synthase: ispDF (sphantq_03519).
(4) 4-(Cytidine 5'-diphospho)-2-C-methyl-D-erythritol <=> 2-Phospho-4-(cytidine 5'-diphospho)-2-C-methyl-D-erythritol. 4-(Cytidine 5'-diphospho)-2-C-methyl-D-erythritol + ATP <=> 2-Phospho-4-(cytidine 5'-diphospho)-2-C-methyl-D-erythritol + ADP (R05634, EC 2.7.1.148). Catalysed by 4-diphosphocytidyl-2-C-methyl-D-erythritol kinase: ispE (sphantq_00085).
(5) 2-Phospho-4-(cytidine 5'-diphospho)-2-C-methyl-D-erythritol <=> 2-C-Methyl-D-erythritol 2,4-cyclodiphosphate. 2-Phospho-4-(cytidine 5'-diphospho)-2-C-methyl-D-erythritol <=> 2-C-Methyl-D-erythritol 2,4-cyclodiphosphate + CMP (R05637, EC 4.6.1.12). Catalysed by 2-C-methyl-D-erythritol 4-phosphate cytidylyltransferase / 2-C-methyl-D-erythritol 2,4-cyclodiphosphate synthase: ispDF.
(6) 2-C-Methyl-D-erythritol 2,4-cyclodiphosphate <=> 1-Hydroxy-2-methyl-2-butenyl 4-diphosphate. 2-C-Methyl-D-erythritol 2,4-cyclodiphosphate + 2 Reduced ferredoxin <=> 1-Hydroxy-2-methyl-2-butenyl 4-diphosphate + H2O + 2 Oxidized ferredoxin (R08689, EC 1.17.7.1). Catalysed by (E)-4-hydroxy-3-methylbut-2-enyl-diphosphate synthase: ispG (sphantq_02018). Alternatively: 1-Hydroxy-2-methyl-2-butenyl 4-diphosphate + H2O + Oxidized flavodoxin <=> 2-C-Methyl-D-erythritol 2,4-cyclodiphosphate + Reduced flavodoxin (R10859, EC 1.17.7.3). Catalysed by (E)-4-hydroxy-3-methylbut-2-enyl-diphosphate synthase: ispG.
(7) 1-Hydroxy-2-methyl-2-butenyl 4-diphosphate <=> Isopentenyl diphosphate. 1-Hydroxy-2-methyl-2-butenyl 4-diphosphate + 2 Reduced ferredoxin + 2 H+ <=> Isopentenyl diphosphate + 2 Oxidized ferredoxin + H2O (R05884, EC 1.17.7.4). Catalysed by 4-hydroxy-3-methylbut-2-en-1-yl diphosphate reductase: ispH (sphantq_01081).
(8) Isopentenyl diphosphate <=> Dimethylallyl diphosphate. Reaction R01123.

## Lysine biosynthesis, DAP aminotransferase pathway, aspartate => lysine (module M00527, partly present)
(1) L-Aspartate <=> 4-Phospho-L-aspartate. Reaction R00480 (lysC, ask), as in step 1 of module M00018.
(2) 4-Phospho-L-aspartate <=> L-Aspartate 4-semialdehyde. Reaction R02291 (asd2), as in step 2 of module M00018.
(3) L-Aspartate 4-semialdehyde <=> (2S,4S)-4-Hydroxy-2,3,4,5-tetrahydrodipicolinate. L-Aspartate 4-semialdehyde + Pyruvate <=> (2S,4S)-4-Hydroxy-2,3,4,5-tetrahydrodipicolinate + H2O (R10147, EC 4.3.3.7). Catalysed by 4-hydroxy-tetrahydrodipicolinate synthase: dapA (sphantq_02301).
(4) (2S,4S)-4-Hydroxy-2,3,4,5-tetrahydrodipicolinate <=> 2,3,4,5-Tetrahydrodipicolinate. 2,3,4,5-Tetrahydrodipicolinate + NAD+ + H2O <=> (2S,4S)-4-Hydroxy-2,3,4,5-tetrahydrodipicolinate + NADH + H+ (R04198, EC 1.17.1.8). Catalysed by 4-hydroxy-tetrahydrodipicolinate reductase: dapB (sphantq_03614). Alternatively: 2,3,4,5-Tetrahydrodipicolinate + NADP+ + H2O <=> (2S,4S)-4-Hydroxy-2,3,4,5-tetrahydrodipicolinate + NADPH + H+ (R04199, EC 1.17.1.8). Catalysed by 4-hydroxy-tetrahydrodipicolinate reductase: dapB.
(5) 2,3,4,5-Tetrahydrodipicolinate <=> LL-2,6-Diaminoheptanedioate. Reaction R07613.
(6) LL-2,6-Diaminoheptanedioate <=> meso-2,6-Diaminoheptanedioate (R02735, EC 5.1.1.7). Catalysed by diaminopimelate epimerase: dapF (sphantq_02718).
(7) meso-2,6-Diaminoheptanedioate <=> L-Lysine. meso-2,6-Diaminoheptanedioate <=> L-Lysine + CO2 (R00451, EC 4.1.1.20). Catalysed by diaminopimelate decarboxylase: btrK (sphantq_00811), lysA (sphantq_01302).

## Riboflavin biosynthesis, plants and bacteria, GTP => riboflavin/FMN/FAD (module M00125, partly present)
(1) GTP <=> 2,5-Diamino-6-(5-phospho-D-ribosylamino)pyrimidin-4(3H)-one. GTP + 4 H2O <=> Formate + 2,5-Diamino-6-(5-phospho-D-ribosylamino)pyrimidin-4(3H)-one + 2 Orthophosphate (R00425, EC 3.5.4.25). Catalysed by GTP cyclohydrolase II: ribA (sphantq_02012); 3,4-dihydroxy 2-butanone 4-phosphate synthase / GTP cyclohydrolase II: ribBA_1 (sphantq_00162), ribBA_2 (sphantq_01537), ribBA_3 (sphantq_01869), ribBA_4 (sphantq_04743).
(2) 2,5-Diamino-6-(5-phospho-D-ribosylamino)pyrimidin-4(3H)-one <=> 5-Amino-6-(5'-phosphoribosylamino)uracil. 2,5-Diamino-6-(5-phospho-D-ribosylamino)pyrimidin-4(3H)-one + H2O <=> 5-Amino-6-(5'-phosphoribosylamino)uracil + Ammonia (R03459, EC 3.5.4.26). Catalysed by diaminohydroxyphosphoribosylaminopyrimidine deaminase / 5-amino-6-(5-phosphoribosylamino)uracil reductase: ribD (sphantq_01867).
(3) 5-Amino-6-(5'-phosphoribosylamino)uracil <=> 5-Amino-6-(5'-phospho-D-ribitylamino)uracil. 5-Amino-6-(5'-phospho-D-ribitylamino)uracil + NADP+ <=> 5-Amino-6-(5'-phosphoribosylamino)uracil + NADPH + H+ (R03458, EC 1.1.1.193). Catalysed by diaminohydroxyphosphoribosylaminopyrimidine deaminase / 5-amino-6-(5-phosphoribosylamino)uracil reductase: ribD.
(4) 5-Amino-6-(5'-phospho-D-ribitylamino)uracil <=> 5-Amino-6-(1-D-ribitylamino)uracil. Reaction R07280.
(5) New starting compound: D-Ribulose 5-phosphate <=> L-3,4-Dihydroxybutan-2-one 4-phosphate. D-Ribulose 5-phosphate <=> L-3,4-Dihydroxybutan-2-one 4-phosphate + Formate (R07281, EC 4.1.99.12). Catalysed by 3,4-dihydroxy 2-butanone 4-phosphate synthase / GTP cyclohydrolase II: ribBA_1, ribBA_2, ribBA_3, ribBA_4.
(6) 5-Amino-6-(1-D-ribitylamino)uracil + L-3,4-Dihydroxybutan-2-one 4-phosphate <=> 6,7-Dimethyl-8-(D-ribityl)lumazine. 5-Amino-6-(1-D-ribitylamino)uracil + L-3,4-Dihydroxybutan-2-one 4-phosphate <=> 6,7-Dimethyl-8-(D-ribityl)lumazine + 2 H2O + Orthophosphate (R04457, EC 2.5.1.78). Catalysed by 6,7-dimethyl-8-ribityllumazine synthase: ribH1 (sphantq_01870).
(7) 6,7-Dimethyl-8-(D-ribityl)lumazine <=> Riboflavin. 2 6,7-Dimethyl-8-(D-ribityl)lumazine <=> Riboflavin + 5-Amino-6-(1-D-ribitylamino)uracil (R00066, EC 2.5.1.9). Catalysed by riboflavin synthase: ribE (sphantq_01868).
(8) Riboflavin <=> FMN. Reaction R00549.
(9) FMN <=> FAD. Reaction R00161.

## Heme biosynthesis, plants and bacteria, glutamate => heme (module M00121, partly present)
(1) L-Glutamate <=> L-Glutamyl-tRNA(Glu). tRNA(Glu) + L-Glutamate + ATP <=> L-Glutamyl-tRNA(Glu) + Diphosphate + AMP (R05578, EC 6.1.1.17). Catalysed by glutamyl-tRNA synthetase: gltX_2 (sphantq_01905), gltX_3 (sphantq_03465).
(2) L-Glutamyl-tRNA(Glu) <=> (S)-4-Amino-5-oxopentanoate. Reaction R04109.
(3) (S)-4-Amino-5-oxopentanoate <=> 5-Aminolevulinate. Reaction R02272.
(4) 5-Aminolevulinate <=> Porphobilinogen. 2 5-Aminolevulinate <=> Porphobilinogen + 2 H2O (R00036, EC 4.2.1.24). Catalysed by porphobilinogen synthase: hemB (sphantq_03053).
(5) Porphobilinogen <=> Hydroxymethylbilane. 4 Porphobilinogen + H2O <=> Hydroxymethylbilane + 4 Ammonia (R00084, EC 2.5.1.61). Catalysed by hydroxymethylbilane synthase: hemC (sphantq_01898).
(6) Hydroxymethylbilane <=> Uroporphyrinogen III. Reaction R03165.
(7) Uroporphyrinogen III <=> Coproporphyrinogen III. Uroporphyrinogen III <=> Coproporphyrinogen III + 4 CO2 (R03197, EC 4.1.1.37). Catalysed by uroporphyrinogen decarboxylase: hemE (sphantq_02025).
(8) Coproporphyrinogen III <=> Protoporphyrinogen IX. Coproporphyrinogen III + Oxygen <=> Protoporphyrinogen IX + 2 CO2 + 2 H2O (R03220, EC 1.3.3.3). Catalysed by coproporphyrinogen III oxidase: hemF (sphantq_02578).
(9) Protoporphyrinogen IX => Protoporphyrin. Reaction R03222 or R09489 or R12605.
(10) Protoporphyrin <=> Heme. Protoporphyrin + Fe2+ <=> Heme + 2 H+ (R00310, EC 4.98.1.1). Catalysed by protoporphyrin/coproporphyrin ferrochelatase: hemH (sphantq_01170).

## Ubiquinone biosynthesis, prokaryotes, chorismate (+ polyprenyl-PP) => ubiquinol (module M00117, partly present)
(1) Chorismate <=> 4-Hydroxybenzoate. Reaction R01302.
(2) 4-Hydroxybenzoate + all-trans-Polyprenyl diphosphate <=> 4-Hydroxy-3-polyprenylbenzoate. all-trans-Polyprenyl diphosphate + 4-Hydroxybenzoate <=> 4-Hydroxy-3-polyprenylbenzoate + Diphosphate (R05000, EC 2.5.1.39). Catalysed by 4-hydroxybenzoate polyprenyltransferase: COQ2 (sphantq_02218).
(3) 4-Hydroxy-3-polyprenylbenzoate <=> 2-Polyprenylphenol. Reaction R04985.
(4) 2-Polyprenylphenol <=> 2-Polyprenyl-6-hydroxyphenol. Reaction R08768.
(5) 2-Polyprenyl-6-hydroxyphenol <=> 2-Polyprenyl-6-methoxyphenol. 2-Polyprenyl-6-hydroxyphenol + S-Adenosyl-L-methionine <=> 2-Polyprenyl-6-methoxyphenol + S-Adenosyl-L-homocysteine (R08769, EC 2.1.1.222). Catalysed by 2-polyprenyl-6-hydroxyphenyl methylase / 3-demethylubiquinone-9 3-methyltransferase: ubiG (sphantq_02748).
(6) 2-Polyprenyl-6-methoxyphenol <=> 2-Methoxy-6-all-trans-polyprenyl-1,4-benzoquinol. 2-Polyprenyl-6-methoxyphenol + Oxygen <=> 2-Methoxy-6-all-trans-polyprenyl-1,4-benzoquinol + H2O (R12658, EC 1.14.13.-). Catalysed by 2-octaprenyl-6-methoxyphenol hydroxylase: ubiL (sphantq_01648).
(7) 2-Methoxy-6-all-trans-polyprenyl-1,4-benzoquinol <=> 5-Methoxy-2-methyl-3-(all-trans-polyprenyl)benzene-1,4-diol. S-Adenosyl-L-methionine + 2-Methoxy-6-all-trans-polyprenyl-1,4-benzoquinol <=> S-Adenosyl-L-homocysteine + 5-Methoxy-2-methyl-3-(all-trans-polyprenyl)benzene-1,4-diol (R09737, EC 2.1.1.201). Catalysed by demethylmenaquinone methyltransferase / 2-methoxy-6-polyprenyl-1,4-benzoquinol methylase: ubiE (sphantq_02615).
(8) 5-Methoxy-2-methyl-3-(all-trans-polyprenyl)benzene-1,4-diol <=> 3-Demethylubiquinol. Reaction R12067.
(9) 3-Demethylubiquinol <=> Ubiquinol. S-Adenosyl-L-methionine + 3-Demethylubiquinol <=> S-Adenosyl-L-homocysteine + Ubiquinol (R12657, EC 2.1.1.64). Catalysed by 2-polyprenyl-6-hydroxyphenyl methylase / 3-demethylubiquinone-9 3-methyltransferase: ubiG.

## Siroheme biosynthesis, glutamyl-tRNA => siroheme (module M00846, partly present)
(1) L-Glutamyl-tRNA(Glu) <=> (S)-4-Amino-5-oxopentanoate. Reaction R04109.
(2) (S)-4-Amino-5-oxopentanoate <=> 5-Aminolevulinate. Reaction R02272.
(3) 5-Aminolevulinate <=> Porphobilinogen. Reaction R00036 (hemB), as in step 4 of module M00121.
(4) Porphobilinogen <=> Hydroxymethylbilane. Reaction R00084 (hemC), as in step 5 of module M00121.
(5) Hydroxymethylbilane <=> Uroporphyrinogen III. Reaction R03165.
(6) Uroporphyrinogen III <=> Precorrin 2. 2 S-Adenosyl-L-methionine + Uroporphyrinogen III <=> 2 S-Adenosyl-L-homocysteine + Precorrin 2 (R03194, EC 2.1.1.107). Catalysed by uroporphyrin-III C-methyltransferase / precorrin-2 dehydrogenase / sirohydrochlorin ferrochelatase: cysG_2 (sphantq_01301); uroporphyrin-III C-methyltransferase: sumT (sphantq_00762), cysG_1 (sphantq_01288).
(7) Precorrin 2 <=> Sirohydrochlorin. Precorrin 2 + NAD+ <=> Sirohydrochlorin + NADH + H+ (R03947, EC 1.3.1.76). Catalysed by uroporphyrin-III C-methyltransferase / precorrin-2 dehydrogenase / sirohydrochlorin ferrochelatase: cysG_2.
(8) Sirohydrochlorin <=> Siroheme. Siroheme + 2 H+ <=> Fe2+ + Sirohydrochlorin (R02864, EC 4.99.1.4). Catalysed by uroporphyrin-III C-methyltransferase / precorrin-2 dehydrogenase / sirohydrochlorin ferrochelatase: cysG_2.

## Ornithine-ammonia cycle (module M00978, partly present)
(1) Ammonia <=> L-Glutamine. Reaction R00253.
(2) L-Glutamine <=> Carbamoyl phosphate. 2 ATP + L-Glutamine + HCO3- + H2O <=> 2 ADP + Orthophosphate + L-Glutamate + Carbamoyl phosphate (R00575, EC 6.3.5.5). Catalysed by carbamoyl-phosphate synthase large subunit: carB (sphantq_00313); carbamoyl-phosphate synthase small subunit: carA (sphantq_00315).
(3) Carbamoyl phosphate <=> L-Citrulline. Carbamoyl phosphate + L-Ornithine <=> Orthophosphate + L-Citrulline (R01398, EC 2.1.3.3). Catalysed by ornithine carbamoyltransferase: argF (sphantq_02568).
(4) L-Citrulline <=> N-(L-Arginino)succinate. ATP + L-Citrulline + L-Aspartate <=> AMP + Diphosphate + N-(L-Arginino)succinate (R01954, EC 6.3.4.5). Catalysed by argininosuccinate synthase: argG (sphantq_01426).
(5) N-(L-Arginino)succinate <=> L-Arginine. N-(L-Arginino)succinate <=> Fumarate + L-Arginine (R01086, EC 4.3.2.1). Catalysed by argininosuccinate lyase: argH (sphantq_01304).
(6) L-Arginine <=> CO2 + Ammonia. Reaction R13308.

## Phenylalanine biosynthesis, chorismate => phenylpyruvate => phenylalanine (module M00024, partly present)
(1) Chorismate <=> Prephenate (R01715, EC 5.4.99.5). Catalysed by chorismate mutase: tyrA (sphantq_01033).
(2) Prephenate <=> Phenylpyruvate. Prephenate <=> Phenylpyruvate + H2O + CO2 (R01373, EC 4.2.1.51). Catalysed by prephenate dehydratase: pheA (sphantq_01322).
(3) Phenylpyruvate <=> L-Phenylalanine. L-Phenylalanine + 2-Oxoglutarate <=> Phenylpyruvate + L-Glutamate (R00694, EC 2.6.1.9). Catalysed by histidinol-phosphate aminotransferase: hisC_1, hisC_2, hisC_3, hisC_4.

## Pantothenate biosynthesis, valine/L-aspartate => pantothenate (module M00119, partly present)
(1) L-Valine <=> 3-Methyl-2-oxobutanoic acid. Reaction R01214 (ilvE), as in step 5 of module M00019.
(2) 3-Methyl-2-oxobutanoic acid <=> 2-Dehydropantoate. 5,10-Methylenetetrahydrofolate + 3-Methyl-2-oxobutanoic acid + H2O <=> Tetrahydrofolate + 2-Dehydropantoate (R01226, EC 2.1.2.11). Catalysed by 3-methyl-2-oxobutanoate hydroxymethyltransferase: panB (sphantq_02797).
(3) 2-Dehydropantoate <=> (R)-Pantoate. Reaction R02472.
(4) New starting compound: L-Aspartate <=> beta-Alanine. Reaction R00489.
(5) (R)-Pantoate + beta-Alanine <=> Pantothenate. ATP + (R)-Pantoate + beta-Alanine <=> AMP + Diphosphate + Pantothenate (R02473, EC 6.3.2.1). Catalysed by pantoate--beta-alanine ligase: panC (sphantq_02023).

## Trehalose biosynthesis, D-glucose-1P => trehalose (module M00565, partly present)
(1) D-Glucose 1-phosphate <=> ADP-glucose. ATP + D-Glucose 1-phosphate <=> Diphosphate + ADP-glucose (R00948, EC 2.7.7.27). Catalysed by glucose-1-phosphate adenylyltransferase: glgC (sphantq_00264).
(2) ADP-glucose <=> Amylose. ADP-glucose + Amylose <=> ADP + Amylose (R02421, EC 2.4.1.21). Catalysed by starch synthase: glgA1 (sphantq_00263).
(3) Amylose <=> Starch (R02110, EC 2.4.1.18). Catalysed by 1,4-alpha-glucan branching enzyme: glgB (sphantq_00265).
(4) Starch <=> Maltodextrin. Reaction R11261.
(5) Maltodextrin <=> 1-alpha-D-[(1->4)-alpha-D-Glucosyl](n-1)-alpha-D-glucopyranoside. Reaction R01824.
(6) 1-alpha-D-[(1->4)-alpha-D-Glucosyl](n-1)-alpha-D-glucopyranoside <=> alpha,alpha-Trehalose. Reaction R11256.

## Further reactions
  3-Oxo-OPC8-CoA <=> OPC6-CoA. OPC6-CoA + Acetyl-CoA <=> CoA + 3-Oxo-OPC8-CoA (R07891, EC 2.3.1.16). Catalysed by acetyl-CoA acyltransferase: fadA_3 (sphantq_03260).
  3-Oxo-OPC6-CoA <=> OPC4-CoA. OPC4-CoA + Acetyl-CoA <=> CoA + 3-Oxo-OPC6-CoA (R07895, EC 2.3.1.16). Catalysed by acetyl-CoA acyltransferase: fadA_3.
  3-Oxo-OPC4-CoA <=> (+)-7-Isojasmonic acid CoA. (+)-7-Isojasmonic acid CoA + Acetyl-CoA <=> CoA + 3-Oxo-OPC4-CoA (R07899, EC 2.3.1.16). Catalysed by acetyl-CoA acyltransferase: fadA_3.
  Acetyl-CoA <=> Acetoacetyl-CoA. 2 Acetyl-CoA <=> CoA + Acetoacetyl-CoA (R00238, EC 2.3.1.16, 2.3.1.9). Catalysed by acetyl-CoA C-acetyltransferase: bktB_1 (sphantq_00647), fadA_2 (sphantq_03025), sphantq_03265, fadA_5 (sphantq_03350); acetyl-CoA acyltransferase: fadA_3.
  2-Phosphoglycolate <=> Glycolate. 2-Phosphoglycolate + H2O <=> Glycolate + Orthophosphate (R01334, EC 3.1.3.18). Catalysed by phosphoglycolate phosphatase: mupP (sphantq_00933), ppaX (sphantq_01522).
  Hydrogen peroxide <=> Oxygen. 2 Hydrogen peroxide <=> Oxygen + 2 H2O (R00009, EC 1.11.1.6). Catalysed by catalase: katA (sphantq_00506), katE_1 (sphantq_00718), katE_2 (sphantq_01706), katE_3 (sphantq_03387), katE_4 (sphantq_04264).
  Glycine <=> L-Serine. 5,10-Methylenetetrahydrofolate + Glycine + H2O <=> Tetrahydrofolate + L-Serine (R00945, EC 2.1.2.1). Catalysed by glycine hydroxymethyltransferase: glyA2 (sphantq_00248).
  Hydroxypyruvate <=> D-Glycerate. D-Glycerate + NAD+ <=> Hydroxypyruvate + NADH + H+ (R01388, EC 1.1.1.81). Catalysed by glyoxylate/hydroxypyruvate reductase: ghrA (sphantq_03976).
  Hydroxypyruvate <=> D-Glycerate. D-Glycerate + NADP+ <=> Hydroxypyruvate + NADPH + H+ (R01392, EC 1.1.1.79, 1.1.1.81). Catalysed by glyoxylate/hydroxypyruvate reductase: ghrA.
  Glycine <=> Ammonia. Glycine + Tetrahydrofolate + NAD+ <=> 5,10-Methylenetetrahydrofolate + Ammonia + CO2 + NADH + H+ (R01221, EC 1.4.1.27). Catalysed by glycine cleavage system P protein (glycine dehydrogenase) subunit 1: gcvPA (sphantq_01045); dihydrolipoyl dehydrogenase: lpd3 (sphantq_02647), lpd (sphantq_03640); glycine cleavage system T protein (aminomethyltransferase): gcvT (sphantq_01047); glycine cleavage system H protein: gcvH (sphantq_01046).
  Demethylmenaquinol <=> Menaquinol. Demethylmenaquinol + S-Adenosyl-L-methionine <=> Menaquinol + S-Adenosyl-L-homocysteine (R09736, EC 2.1.1.163). Catalysed by demethylmenaquinone methyltransferase / 2-methoxy-6-polyprenyl-1,4-benzoquinol methylase: ubiE.
  D-Fructose 6-phosphate <=> D-Mannose 6-phosphate. D-Mannose 6-phosphate <=> D-Fructose 6-phosphate (R00772, EC 5.3.1.8). Catalysed by mannose-1-phosphate guanylyltransferase / mannose-6-phosphate isomerase: manC1 (sphantq_02149).
  D-Mannose 6-phosphate <=> D-Mannose 1-phosphate (R01818, EC 5.4.2.8). Catalysed by phosphomannomutase: algC (sphantq_02020).
  D-Mannose 1-phosphate <=> GDP-mannose. GTP + D-Mannose 1-phosphate <=> Diphosphate + GDP-mannose (R00885, EC 2.7.7.13). Catalysed by mannose-1-phosphate guanylyltransferase / mannose-6-phosphate isomerase: manC1.
  Glycine <=> 5-Aminolevulinate. Succinyl-CoA + Glycine <=> 5-Aminolevulinate + CoA + CO2 (R00830, EC 2.3.1.37). Catalysed by 5-aminolevulinate synthase: hemA (sphantq_00072).
  Anthraniloyl-CoA <=> 2-Methylquinolin-4-ol. Anthraniloyl-CoA + 2 Malonyl-CoA <=> 2-Methylquinolin-4-ol + 3 CO2 + 3 CoA (R12049, EC 2.3.1.-). Catalysed by acyl carrier protein: acpP_1 (sphantq_01039), acpP_2 (sphantq_03089).
  Indoleglycerol phosphate <=> Indole. Indoleglycerol phosphate <=> Indole + D-Glyceraldehyde 3-phosphate (R02340, EC 4.2.1.20). Catalysed by tryptophan synthase alpha chain: trpA.
  L-Methionine <=> S-Adenosyl-L-methionine. Orthophosphate + Diphosphate + S-Adenosyl-L-methionine <=> ATP + L-Methionine + H2O (R00177, EC 2.5.1.6). Catalysed by S-adenosylmethionine synthetase: metK (sphantq_03131).
  delta-Carotene <=> alpha-Carotene (R06962, EC 5.5.1.19). Catalysed by lycopene beta-cyclase: crtY.
  L-Arogenate <=> L-Tyrosine. L-Arogenate + NAD+ <=> L-Tyrosine + CO2 + NADH + H+ (R00732, EC 1.3.1.43). Catalysed by cyclohexadieny/prephenate dehydrogenase: tyrC (sphantq_02194).
  L-Arogenate <=> L-Phenylalanine. L-Arogenate <=> L-Phenylalanine + H2O + CO2 (R00691, EC 4.2.1.51). Catalysed by prephenate dehydratase: pheA.
  L-Glutamate + L-Cysteine => gamma-L-Glutamyl-L-cysteine. ATP + L-Glutamate + L-Cysteine <=> ADP + Orthophosphate + gamma-L-Glutamyl-L-cysteine (R00894, EC 6.3.2.2). Catalysed by glutamate---cysteine ligase: egtA (sphantq_02216).
  L-Histidine => Hercynine. L-Histidine + 3 S-Adenosyl-L-methionine + H+ <=> Hercynine + 3 S-Adenosyl-L-homocysteine (R01169, EC 2.1.1.44). Catalysed by L-histidine Nalpha-methyltransferase: egtD (sphantq_01353).
  trans,trans-Farnesyl diphosphate <=> di-trans,poly-cis-Undecaprenyl diphosphate. trans,trans-Farnesyl diphosphate + 8 Isopentenyl diphosphate <=> di-trans,poly-cis-Undecaprenyl diphosphate + 8 Diphosphate (R06447, EC 2.5.1.31). Catalysed by undecaprenyl diphosphate synthase: ispU (sphantq_00914).
